KBase model GCF_000012145.1: Inorganic Ion Transport and Metabolism
Organism: Rickettsia felis Marseille-URRWFXCal2
3 reactions and 2 genes.
The model file names no subsystems; reactions are grouped by the subsystem or pathway that their identifiers have in BiGG, VMH, KEGG or MetaCyc, so a group may be only a fragment of its pathway.

- H2O [cytosol] + ATP [cytosol] + Zn2+ [extracellular space] => ADP [cytosol] + Phosphate [cytosol] + Zn2+ [cytosol] + H+ [cytosol]. zinc transport via ABC system (EC 3.A.1.15.-, 7.2.2.s), encoded by RF_RS06985 and RF_RS07965.
- H2O [cytosol] + ATP [cytosol] + fe3 [extracellular space] => ADP [cytosol] + Phosphate [cytosol] + H+ [cytosol] + fe3 [cytosol]. ATP phosphohydrolase (ferric-ion-transporting) (EC 3.6.3.30, 7.2.2.e), no gene assigned.
- Sulfate + H+ => 2 O2 + H2S in the cytosol. Hydrogen sulfide oxidation, no gene assigned.